Fatty acid biosynthesis in Schleiferilactobacillus harbinensis
Subsystem of Lactobacillus harbinensis strain BM-LH14723 (Tjmoutinho/Lactobacillus), a genome-scale metabolic model of Schleiferilactobacillus harbinensis. It holds 19 reactions and 5 genes.
The model file names no subsystems; reactions are grouped by the subsystem or pathway that their identifiers have in BiGG, VMH, KEGG or MetaCyc, so a group may be only a fragment of its pathway.

1. Dodecanoyl-[acyl-carrier protein]:malonyl-CoA C-acyltransferase(decarboxylating, oxoacyl- and enoyl-reducing), EC 1.3.1.9, 2.3.1.86
   NADH + 2 H+ + (2E)-Dodecenoyl-[acp] -> NAD + Dodecanoyl-ACP  (cytosol)
   Genes: 304207_._4_._peg_._598

2. dodecanoyl-[acyl-carrier-protein]:malonyl-[acyl-carrier-protein] C-acyltransferase (decarboxylating), EC 2.3.1.179, 2.3.1.180, 2.3.1.41
   Dodecanoyl-ACP + Malonyl-acyl-carrierprotein- -> CO2 + 3-oxotetradecanoyl-acp + ACP  (cytosol)
   Genes: 304207_._4_._peg_._587 and 304207_._4_._peg_._592

3. [Acyl-carrier-protein] acetyltransferase
   CoA + H+ + hexadecanoyl-acp <-> Palmitoyl-CoA + ACP  (cytosol)
   Genes: 304207_._4_._peg_._589

4. Malonyl-CoA:[acyl-carrier-protein] S-malonyltransferase, EC 2.3.1.39, 2.3.1.85, 2.3.1.86
   H+ + Malonyl-CoA + ACP <-> CoA + Malonyl-acyl-carrierprotein-  (cytosol)
   Genes: 304207_._4_._peg_._589

5. butyryl-[acyl-carrier protein]:malonyl-[acyl-carrier-protein] C-acyltransferase (decarboxylating), EC 2.3.1.179, 2.3.1.180, 2.3.1.41
   Butyryl-ACP + Malonyl-acyl-carrierprotein- -> CO2 + 3-Oxohexanoyl-[acp] + ACP  (cytosol)
   Genes: 304207_._4_._peg_._587 and 304207_._4_._peg_._592

6. acetyl-CoA:[acyl-carrier-protein] S-acetyltransferase, EC 2.3.1.179, 2.3.1.180, 2.3.1.38
   Acetyl-CoA + ACP <-> CoA + Acetyl-ACP  (cytosol)
   Genes: 304207_._4_._peg_._587 and 304207_._4_._peg_._592

7. Acyl-[acyl-carrier-protein]:malonyl-[acyl-carrier-protein] C-acyltransferase (decarboxylating), EC 2.3.1.179, 2.3.1.180, 2.3.1.41
   Malonyl-acyl-carrierprotein- + Acetyl-ACP -> CO2 + Acetoacetyl-ACP + ACP  (cytosol)
   Genes: 304207_._4_._peg_._587 and 304207_._4_._peg_._592

8. hexanoyl-[acyl-carrier protein]:malonyl-[acyl-carrier-protein] C-acyltransferase (decarboxylating), EC 2.3.1.179, 2.3.1.180, 2.3.1.41
   H+ + Hexanoyl-ACP + Malonyl-acyl-carrierprotein- -> CO2 + 3-oxooctanoyl-acp + ACP  (cytosol)
   Genes: 304207_._4_._peg_._587 and 304207_._4_._peg_._592

9. Decanoyl-[acyl-carrier protein]:malonyl-[acyl-carrier-protein] C-acyltransferase (decarboxylating), EC 2.3.1.179, 2.3.1.180, 2.3.1.41
   Decanoyl-ACP + Malonyl-acyl-carrierprotein- -> CO2 + 3-oxododecanoyl-acp + ACP  (cytosol)
   Genes: 304207_._4_._peg_._587 and 304207_._4_._peg_._592

10. Tetradecanoyl-[acyl-carrier protein]:malonyl-[acyl-carrier-protein] C-acyltransferase (decarboxylating), EC 2.3.1.179, 2.3.1.180, 2.3.1.41
   Myristoyl-ACP + Malonyl-acyl-carrierprotein- -> CO2 + 3-oxohexadecanoyl-acp + ACP  (cytosol)
   Genes: 304207_._4_._peg_._587 and 304207_._4_._peg_._592

11. Octanoyl-[acyl-carrier protein]:malonyl-[acyl-carrier-protein] C-acyltransferase (decarboxylating), EC 2.3.1.179, 2.3.1.180, 2.3.1.41
   Octanoyl-ACP + Malonyl-acyl-carrierprotein- -> CO2 + 3-oxodecanoyl-acp + ACP  (cytosol)
   Genes: 304207_._4_._peg_._587 and 304207_._4_._peg_._592

12. Decanoyl-[acyl-carrier protein]:malonyl-CoA C-acyltransferase(decarboxylating, oxoacyl- and enoyl-reducing), EC 1.3.1.9, 2.3.1.86
   NADH + 2 H+ + (2E)-Decenoyl-[acp] -> NAD + Decanoyl-ACP  (cytosol)
   Genes: 304207_._4_._peg_._598

13. Butyryl-[acyl-carrier protein]:malonyl-CoA C-acyltransferase(decarboxylating, oxoacyl- and enoyl-reducing), EC 1.3.1.9, 2.3.1.86
   NADH + 2 H+ + But-2-enoyl-[acyl-carrier protein] -> NAD + Butyryl-ACP  (cytosol)
   Genes: 304207_._4_._peg_._598

14. rxn07579, EC 1.3.1.-, 1.3.1.9
   NADH + H+ + (2E)-Octadecenoyl-[acp] <-> NAD + Stearoyl-[acyl-carrier protein]  (cytosol)
   Genes: 304207_._4_._peg_._598

15. Octanoyl-[acyl-carrier protein]:malonyl-CoA C-acyltransferase(decarboxylating, oxoacyl- and enoyl-reducing), EC 1.3.1.9, 2.3.1.86
   NADH + H+ + (2E)-Octenoyl-[acp] -> NAD + Octanoyl-ACP  (cytosol)
   Genes: 304207_._4_._peg_._598

16. Palmitate:CoA ligase (AMP-forming), EC 6.2.1.3
   ATP + CoA + Palmitate -> PPi + AMP + H+ + Palmitoyl-CoA  (cytosol)
   Genes: 304207_._4_._peg_._2557

17. Hexadecanoyl-[acyl-carrier protein]:malonyl-CoA C-acyltransferase(decarboxylating, oxoacyl- and enoyl-reducing), EC 1.3.1.9, 2.3.1.86
   NADH + H+ + (2E)-Hexadecenoyl-[acp] -> NAD + hexadecanoyl-acp  (cytosol)
   Genes: 304207_._4_._peg_._598

18. Tetradecanoyl-[acyl-carrier protein]:malonyl-CoA C-acyltransferase(decarboxylating, oxoacyl- and enoyl-reducing), EC 1.3.1.9, 2.3.1.86
   NADH + 2 H+ + (2E)-Tetradecenoyl-[acp] -> NAD + Myristoyl-ACP  (cytosol)
   Genes: 304207_._4_._peg_._598

19. Hexanoyl-[acyl-carrier protein]:malonyl-CoA C-acyltransferase(decarboxylating, oxoacyl- and enoyl-reducing), EC 1.3.1.9, 2.3.1.86
   NADH + H+ + (2E)-Hexenoyl-[acp] -> NAD + Hexanoyl-ACP  (cytosol)
   Genes: 304207_._4_._peg_._598